Cardiolipin Biosynthesis CL(8:0/12:0/a-15:0/18:0) (SMP0305151)

Organism: Mus musculus
Category: Metabolite Pathway / Metabolic

Summary
Cardiolipin (CL) is an important component of the inner mitochondrial membrane where it constitutes about 20% of the total lipid composition. It is essential for the optimal function of numerous enzymes that are involved in mitochondrial energy metabolism (Wikipedia). Cardiolipin biosynthesis occurs mainly in the mitochondria, but there also exists an alternative synthesis route for CDP-diacylglycerol that takes place in the endoplasmic reticulum. This second route may supplement this pathway. All membrane-localized enzymes are coloured dark green in the image. First, dihydroxyacetone phosphate (or glycerone phosphate) from glycolysis is used by the cytosolic enzyme glycerol-3-phosphate dehydrogenase [NAD(+)] to synthesize sn-glycerol 3-phosphate. Second, the mitochondrial outer membrane enzyme glycerol-3-phosphate acyltransferase esterifies an acyl-group to the sn-1 position of sn-glycerol 3-phosphate to form 1-acyl-sn-glycerol 3-phosphate (lysophosphatidic acid or LPA). Third, the enzyme 1-acyl-sn-glycerol-3-phosphate acyltransferase converts LPA into phosphatidic acid (PA or 1,2-diacyl-sn-glycerol 3-phosphate) by esterifying an acyl-group to the sn-2 position of the glycerol backbone. PA is then transferred to the inner mitochondrial membrane to continue cardiolipin synthesis. Fourth, magnesium-dependent phosphatidate cytidylyltransferase catalyzes the conversion of PA into CDP-diacylglycerol. Fifth, CDP-diacylglycerol--glycerol-3-phosphate 3-phosphatidyltransferase synthesizes phosphatidylglycerophosphate (PGP). Sixth, phosphatidylglycerophosphatase and protein-tyrosine phosphatase dephosphorylates PGP to form phosphatidylglycerol (PG). Last, cardiolipin synthase catalyzes the synthesis of cardiolipin by transferring a phosphatidyl group from a second CDP-diacylglycerol to PG. It requires a divalent metal cation cofactor.

References
PMID 3027100, PMID 3755721, PMID 3015943, PMID 1721057, PMID 16682971, PMID 16141072